One subsystem of YT_bin_42_pep (JianfengLiu1/Biohydrogen_GEMs_iMeta), a genome-scale metabolic model of an organism or community that the file does not name: 4 reactions and 5 genes.
The model file names no subsystems; reactions are grouped by the subsystem or pathway that their identifiers have in BiGG, VMH, KEGG or MetaCyc, so a group may be only a fragment of its pathway.

- L-Alanine <-> D-Alanine in the cytosol. Alanine racemase (EC 5.1.1.1), encoded by YT_bin_42_GM000411 or YT_bin_42_GM000412 or YT_bin_42_GM001328.
- 2-Oxoglutarate + L-Alanine <-> L-Glutamate + Pyruvate in the cytosol. L-alanine transaminase (EC 2.6.1.2), encoded by YT_bin_42_GM000769 or YT_bin_42_GM001448.
- 2-Oxoglutarate + L-Aspartate <-> Oxaloacetate + L-Glutamate in the cytosol. Aspartate transaminase (EC 2.6.1.1), no gene assigned.
- L-Aspartate + ATP + Ammonia -> ADP + L-Asparagine + Phosphate in the cytosol. Asparagine synthetase, no gene assigned.

Subsystem: Alanine and Aspartate Metabolism